Cardiolipin Biosynthesis CL(13:0/13:0/13:0/17:0) (SMP0665533)

Organism: Rattus norvegicus
Category: Metabolite Pathway / Metabolic
Propagated by homology from SMP0225021

Summary:
Cardiolipin (CL) is an important component of the inner mitochondrial membrane where it constitutes about 20% of the total lipid composition. It is essential for the optimal function of numerous enzymes that are involved in mitochondrial energy metabolism (Wikipedia). Cardiolipin biosynthesis occurs mainly in the mitochondria, but there also exists an alternative synthesis route for CDP-diacylglycerol that takes place in the endoplasmic reticulum. This second route may supplement this pathway. All membrane-localized enzymes are coloured dark green in the image. First, dihydroxyacetone phosphate (or glycerone phosphate) from glycolysis is used by the cytosolic enzyme glycerol-3-phosphate dehydrogenase [NAD(+)] to synthesize sn-glycerol 3-phosphate. Second, the mitochondrial outer membrane enzyme glycerol-3-phosphate acyltransferase esterifies an acyl-group to the sn-1 position of sn-glycerol 3-phosphate to form 1-acyl-sn-glycerol 3-phosphate (lysophosphatidic acid or LPA). Third, the enzyme 1-acyl-sn-glycerol-3-phosphate acyltransferase converts LPA into phosphatidic acid (PA or 1,2-diacyl-sn-glycerol 3-phosphate) by esterifying an acyl-group to the sn-2 position of the glycerol backbone. PA is then transferred to the inner mitochondrial membrane to continue cardiolipin synthesis. Fourth, magnesium-dependent phosphatidate cytidylyltransferase catalyzes the conversion of PA into CDP-diacylglycerol. Fifth, CDP-diacylglycerol--glycerol-3-phosphate 3-phosphatidyltransferase synthesizes phosphatidylglycerophosphate (PGP). Sixth, phosphatidylglycerophosphatase and protein-tyrosine phosphatase dephosphorylates PGP to form phosphatidylglycerol (PG). Last, cardiolipin synthase catalyzes the synthesis of cardiolipin by transferring a phosphatidyl group from a second CDP-diacylglycerol to PG. It requires a divalent metal cation cofactor.

References:
PMID 15057822, PMID 22673903, PMID 15489334, PMID 15632090